L-lysine degradation V in Nostoc punctiforme
Subsystem of Nostoc-punctiforme (paromita98/RECONSTRUCTION-OF-GENOME-SCALE-METABOLIC-MODEL), a genome-scale metabolic model of Nostoc punctiforme. It holds 5 reactions and 4 genes.

1. glycine:oxygen oxidoreductase (deaminating), EC 1.4.3.3, 1.4.3.19
   H2O + O2 + Glycine → H2O2 + Glyoxalate + NH3  (cytosol)
   Genes: NC_010628_1_5099491_5097473

2. L-2-Aminoadipate-6-semialdehyde:NAD(P)+ 6-oxidoreductase, EC 1.2.1.31
   PPi + alpha-Aminoadipoyl-C6-AMP → ATP + L-2-Aminoadipate  (cytosol)
   Genes: NC_010628_1_2670535_2680242 or NC_010628_1_3749783_3740289 or NC_010630_1_92374_82067

3. L-2-Aminoadipate-6-semialdehyde:NAD+ 6-oxidoreductase, EC 1.2.1.31
   H2O + NAD + 2-Aminoadipate 6-semialdehyde ⇌ 2 H+ + NADH + L-2-Aminoadipate  (cytosol)
   Genes: NC_010628_1_2670535_2680242 or NC_010628_1_3749783_3740289 or NC_010630_1_92374_82067

4. L-2-Aminoadipate-6-semialdehyde:NADP+ 6-oxidoreductase, EC 1.2.1.31
   H2O + NADP + 2-Aminoadipate 6-semialdehyde ⇌ 2 H+ + NADPH + L-2-Aminoadipate  (cytosol)
   Genes: NC_010628_1_2670535_2680242 or NC_010628_1_3749783_3740289 or NC_010630_1_92374_82067

5. D-alanine:oxygen oxidoreductase (deaminating), EC 1.4.3.3, 1.4.3.19
   H2O + O2 + D-Alanine → Pyruvate + H2O2 + NH3  (cytosol)
   Genes: NC_010628_1_5099491_5097473

Genes: NC_010628_1_5099491_5097473, NC_010628_1_2670535_2680242, NC_010628_1_3749783_3740289, NC_010630_1_92374_82067